One subsystem of filtered-Reactions.tbl (DriesClose/Validation-PaRMMoSaHN), a genome-scale metabolic model of an organism or community that the file does not name: 13 reactions and 7 genes.

- 2-Phospho-D-glycerate <=> H2O + Phosphoenolpyruvate in the cytosol. 2-phospho-D-glycerate hydro-lyase (phosphoenolpyruvate-forming) (EC 4.2.1.11), encoded by HFBJIN_03275 or HFBJIN_14035.
- H+ + ADP + Phosphoenolpyruvate => Pyruvate + ATP in the cytosol. ATP:pyruvate 2-O-phosphotransferase (EC 2.7.1.40), encoded by HFBJIN_02740 or HFBJIN_24670.
- H+ + CO2 + Acetyl-CoA + 2 Reducedferredoxin <=> Pyruvate + CoA + 2 Oxidizedferredoxin in the cytosol. pyruvate ferredoxin oxidoreductase (EC 1.2.7.1, 1.2.7.2), encoded by HFBJIN_07865 or HFBJIN_09570 or HFBJIN_22190.
- 2 H+ + Pyruvate + CoA + FMN => CO2 + Acetyl-CoA + FMNH2 in the cytosol. PDH2 (EC 1.2.7.1, 1.2.7.2), encoded by HFBJIN_07865 or HFBJIN_09570 or HFBJIN_22190.
- CoA + 2-Oxobutyrate + 2 Oxidizedferredoxin => H+ + CO2 + Propionyl-CoA + 2 Reducedferredoxin in the cytosol. 2-oxobutanoate:ferredoxin 2-oxidoreductase (CoA-propionylating) (EC 1.2.7.1, 1.2.7.2), encoded by HFBJIN_07865 or HFBJIN_09570 or HFBJIN_22190.
- H+ + Phosphoenolpyruvate + GDP => Pyruvate + GTP in the cytosol. GTP:pyruvate 2-O-phosphotransferase (EC 2.7.1.40), encoded by HFBJIN_02740 or HFBJIN_24670.
- H+ + Phosphoenolpyruvate + CDP => Pyruvate + CTP in the cytosol. CTP:pyruvate 2-O-phosphotransferase (EC 2.7.1.40), encoded by HFBJIN_02740 or HFBJIN_24670.
- H+ + UDP + Phosphoenolpyruvate => Pyruvate + UTP in the cytosol. UTP:pyruvate 2-O-phosphotransferase (EC 2.7.1.40), encoded by HFBJIN_02740 or HFBJIN_24670.
- H+ + Phosphoenolpyruvate + IDP => Pyruvate + ITP in the cytosol. ITP:pyruvate 2-O-phosphotransferase (EC 2.7.1.40), encoded by HFBJIN_02740 or HFBJIN_24670.
- H+ + Phosphoenolpyruvate + dADP => Pyruvate + dATP in the cytosol. dATP:pyruvate 2-O-phosphotransferase (EC 2.7.1.40), encoded by HFBJIN_02740 or HFBJIN_24670.
- H+ + Phosphoenolpyruvate + dGDP => Pyruvate + dGTP in the cytosol. dGTP:pyruvate 2-O-phosphotransferase (EC 2.7.1.40), encoded by HFBJIN_02740 or HFBJIN_24670.
- H+ + Phosphoenolpyruvate + NDP => Pyruvate + NTP in the cytosol. NTP:pyruvate O2-phosphotransferase (EC 2.7.1.40), encoded by HFBJIN_02740 or HFBJIN_24670.
- 3-Phospho-D-erythronate <=> H2O + Phosphoenol-4-deoxy-3-tetrulosonate in the cytosol. 3-Phospho-D-erythronate hydro-lyase (EC 4.2.1.11), encoded by HFBJIN_03275 or HFBJIN_14035.

Genes: HFBJIN_02740, HFBJIN_24670, HFBJIN_03275, HFBJIN_14035, HFBJIN_07865, HFBJIN_09570, HFBJIN_22190

Subsystem: Entner-Doudoroff pathway II (non-phosphorylative)